Nitrogen metabolism in Stenotrophomonas maltophilia D457
Subsystem of Path2Models BMID000000142252, a genome-scale metabolic model of Stenotrophomonas maltophilia D457. It holds 7 reactions and 10 genes.
The model assigns no subsystems; reactions are grouped by the KEGG pathway of their KEGG reaction, so a group may be only a fragment of its pathway. Arrows are two-way because the pipeline did not curate directions.

reaction | equation | compartment | EC | gene rule | PMID
MNXR32767_i: L-Glutamate:ammonia ligase (ADP-forming) | H(+) + L-glutamine zwitterion + ADP + phosphate <=> NH4(+) + ATP + L-glutamate | intracellular | 6.3.1.2 | SMD_0103 or SMD_1410 | -
MNXR31609_i: L-Glutamate:NADP+ oxidoreductase (transaminating) | H(+) + 2-oxoglutarate + L-glutamine zwitterion + NADPH <=> NADP(+) + 2 L-glutamate | intracellular | 1.4.1.13 | SMD_0063 or SMD_0064 or SMD_2745 or SMD_0512 or SMD_1352 or SMD_2784 | -
MNXR31608_i: L-glutamate:NAD+ oxidoreductase (transaminating) | H(+) + NADH(2-) + 2-oxoglutarate + L-glutamine zwitterion <=> NAD(+) + 2 L-glutamate | intracellular | 1.4.1.14 | SMD_0063 or SMD_0064 or SMD_2745 or SMD_0512 or SMD_1352 or SMD_2784 | -
MNXR32818_i: L-glutamate:NAD+ oxidoreductase (deaminating) | H2O + NAD(+) + L-glutamate <=> H(+) + NADH(2-) + NH4(+) + 2-oxoglutarate | intracellular | 1.4.1.2, 1.4.1.3, 1.4.1.4 | SMD_2745 or SMD_0063 or SMD_0064 | -
MNXR33333_i: L-Glutamate:NADP+ oxidoreductase (deaminating) | H2O + NADP(+) + L-glutamate <=> H(+) + NH4(+) + 2-oxoglutarate + NADPH | intracellular | 1.4.1.13, 1.4.1.2, 1.4.1.3, 1.4.1.4 | SMD_0063 or SMD_0064 or SMD_2745 | -
MNXR59104_i: ethylnitronate:oxygen 2-oxidoreductase (nitrite-forming) | H(+) + nitrite + H2O + flavin mononucleotide + acetaldehyde <=> FMNH2 + nitroethane + dioxygen | intracellular | 1.13.12.16 | SMD_1224 | -
MNXR2856_i: carbonate hydro-lyase (carbon-dioxide-forming) | H(+) + bicarbonate <=> CO(2) + H2O | intracellular | 1.6.5.4, 4.2.1.1 | SMD_2735 | -

Genes: SMD_0063, SMD_0064, SMD_2745, SMD_0512, SMD_1352, SMD_2784, SMD_0103, SMD_1410, SMD_1224, SMD_2735